Sphingomonas (asaldivar93/cobra): Reactions with no subsystem (part 3 of 6)
Organism: an organism or community that the file does not name
1164 reactions and 2705 genes.

356. _RXN_11737
   3spyr + L-Glutamate -> L-Cysteate + 2-Oxoglutarate  (cytosol)
   Genes: G-12235 or G-12236

357. _GLUTAMATE_SYNTHASE_NADH_RXN
   2-Oxoglutarate + L-Glutamine + NADH + H+ -> 2 L-Glutamate + NAD+  (cytosol)
   Genes: YDL171C

358. _PABASYN_RXN
   Chorismate + L-Glutamine <-> 4-amino-4-deoxychorismate + L-Glutamate  (cytosol)
   Genes: G-58846 or G-12101 or AT2G28880 or G-12529 or EG10682 or EG10683

359. _ADCLY_RXN
   4-amino-4-deoxychorismate -> H+ + 4-Aminobenzoate + Pyruvate  (cytosol)
   Genes: G-6741 or AT5G57850 or G-27137 or G-27138 or EG11493

360. _ACETOOHBUTSYN_RXN
   H+ + Pyruvate + 2-Oxobutanoate <-> (S)-2-Aceto-2-hydroxybutanoate + CO2  (cytosol)
   Genes: G-9238 or G-9236 or G-34518 or G-34519 or EG10501 or G8221 or EG10502 or EG10494 or EG10499 or EG10500

361. _ACETOOHBUTREDUCTOISOM_RXN
   H+ + (S)-2-Aceto-2-hydroxybutanoate + NADPH -> (R)-2,3-Dihydroxy-3-methylpentanoate + NADP+  (cytosol)
   Genes: G-34522 or EG10495

362. _DIHYDROXYMETVALDEHYDRAT_RXN
   (R)-2,3-Dihydroxy-3-methylpentanoate -> (S)-3-Methyl-2-oxopentanoate + H2O  (cytosol)
   Genes: G-9240 or G-9250 or G-34523 or EG10496

363. _RXN_16062
   (S)-2-Aceto-2-hydroxybutanoate + NADH + H+ -> (R)-2,3-Dihydroxy-3-methylpentanoate + NAD+  (cytosol)
   Genes: G-9239 or G-9251

364. _DXS_RXN
   H+ + Pyruvate + Glyceraldehyde 3-phosphate -> 1-deoxy-D-xylulose 5-phosphate + CO2  (cytosol)
   Genes: AT4G15560 or G-12458 or BSU24270 or G6237

365. _DXPREDISOM_RXN
   1-deoxy-D-xylulose 5-phosphate + NADPH + H+ <-> 2-C-methyl-D-erythritol 4-phosphate + NADP+  (cytosol)
   Genes: AT5G62790 or G-12152 or G-12459 or G-17894 or EG12715

366. _27760_RXN
   H+ + 2-C-methyl-D-erythritol 4-phosphate + CTP <-> 4-(cytidine 5'-diphospho)-2-C-methyl-D-erythritol + Diphosphate  (cytosol)
   Genes: AT2G02500 or G7423

367. _271148_RXN
   4-(cytidine 5'-diphospho)-2-C-methyl-D-erythritol + ATP <-> H+ + 2-phospho-4-(cytidine 5'-diphospho)-2-C-methyl-D-erythritol + ADP  (cytosol)
   Genes: G-9274 or EG11294

368. _RXN0_302
   2-phospho-4-(cytidine 5'-diphospho)-2-C-methyl-D-erythritol <-> 2-C-methyl-D-erythritol 2,4-cyclodiphosphate + CMP  (cytosol)
   Genes: AT1G63970 or EG11816

369. _RXN_15878
   2-C-methyl-D-erythritol 2,4-cyclodiphosphate + Flavodoxin (reduced) - obsolete -> 1-hydroxy-2-methyl-2-(E)-butenyl 4-diphosphate + Flavodoxin (oxidized) - obsolete + H2O + H+  (cytosol)
   Genes: EG10370

370. _ISPH2_RXN
   1-hydroxy-2-methyl-2-(E)-butenyl 4-diphosphate + 2 H+ + 2 Reduced ferredoxin -> Isopentenyl diphosphate + 2 Oxidized ferredoxin + H2O  (cytosol)
   Genes: AT4G34350 or EG11081

371. _IPPISOM_RXN
   Isopentenyl diphosphate <-> Dimethylallyl diphosphate  (cytosol)
   Genes: G-80645 or G-80641 or YPL117C or AT5G16440 or AT3G02780 or G-11191 or HS07522 or HS00895 or G7508

372. _GPPSYN_RXN
   Dimethylallyl diphosphate + Isopentenyl diphosphate -> Geranyl diphosphate + Diphosphate  (cytosol)
   Genes: YJL167W or G-9077 or AT5G47770 or G-9296 or G-9295 or AT2G34630 or GGPS1-C or HS07859 or HS08528 or G-11193 or G-15524 or G-15939 or G-15940 or G-17857 or G-43989 or G-44303 or EG10508

373. _FPPSYN_RXN
   Geranyl diphosphate + Isopentenyl diphosphate -> Farnesyl diphosphate + Diphosphate  (cytosol)
   Genes: YJL167W or AT4G17190 or G-9077 or G-9269 or AT5G47770 or GGPS1-C or SGN-U313326 or HS07859 or HS08528 or G-11193 or G185E-7675 or G-44224 or G-44303 or EG10508

374. _RXN_8992
   5 Isopentenyl diphosphate + Farnesyl diphosphate -> All-trans-Octaprenyl diphosphate + 5 Diphosphate  (cytosol)
   Genes: EG10017

375. _4OHBENZOATE_OCTAPRENYLTRANSFER_RXN
   All-trans-Octaprenyl diphosphate + 4-Hydroxybenzoate -> 3-Octaprenyl-4-hydroxybenzoate + Diphosphate  (cytosol)
   Genes: EG11370

376. _3_OCTAPRENYL_4_OHBENZOATE_DECARBOX_RXN
   H+ + 3-Octaprenyl-4-hydroxybenzoate -> 2-Octaprenylphenol + CO2  (cytosol)
   Genes: G-44163 or EG11396

377. _2_OCTAPRENYLPHENOL_HYDROX_RXN
   2-Octaprenylphenol + O2 + NADPH + H+ -> 2-Octaprenyl-6-hydroxyphenol + H2O + NADP+  (cytosol)
   Genes: G-55024 or EG11333

378. _RXN_8999
   8 Isopentenyl diphosphate + Farnesyl diphosphate -> 8 Diphosphate + Di trans poly cis Undecaprenyl diphosphate  (cytosol)
   Genes: G6092

379. _UNDECAPRENYL_DIPHOSPHATASE_RXN
   Di trans poly cis Undecaprenyl diphosphate + H2O -> H+ + (2Z,6Z,10Z,14Z,18Z,22Z,26Z,30Z,34E,38E)-3,7,11,15,19,23,27,31,35,39,43-undecamethyltetratetraconta-2,6,10,14,18,22,26,30,34,38,42-undecaen-1-yl phosphate + Phosphate  (cytosol)
   Genes: EG11665 or EG10705 or G6439

380. _FARNESYLTRANSTRANSFERASE_RXN
   Farnesyl diphosphate + Isopentenyl diphosphate -> Geranylgeranyl diphosphate + Diphosphate  (cytosol)
   Genes: AT4G36810 or AT2G23800 or AT3G14550 or AT2G18640 or AT1G49530 or G-9077 or GGPS1-C or YPL069C or G-11193 or HS07859 or G-11385 or G-11337 or G-12457 or G-17754 or G-27103 or G-27190 or G-44223 or G-44224 or G-44303

381. _RXN_16834
   Crotonoyl-CoA + 2 NADH + 2 Oxidized ferredoxin -> Butanoyl-CoA + 2 NAD+ + 2 Reduced ferredoxin  (cytosol)

382. _RXN0_884
   1-hydroxy-2-methyl-2-(E)-butenyl 4-diphosphate + 2 H+ + 2 Reduced ferredoxin -> Dimethylallyl diphosphate + 2 Oxidized ferredoxin + H2O  (cytosol)
   Genes: AT4G34350 or EG11081

383. _2_OXOBUTYRATE_SYNTHASE_RXN
   CO2 + Propanoyl-CoA + H+ + 2 Reduced ferredoxin -> 2-Oxobutanoate + CoA + 2 Oxidized ferredoxin  (cytosol)
   Genes: G-9244

384. _RXN_9788
   Adenylated-ThiS-Proteins + 2 Reduced ferredoxin + Sulfurylated-ThiI -> AMP + 2 Oxidized ferredoxin + Sulfur-Carrier-Proteins-ThiI + Thiocarboxyadenylated-ThiS-Proteins  (cytosol)
   Genes: G6238 or EG11587

385. _RXN_14382
   L-Cysteine-Desulfurase-persulfide + Sulfur-Carrier-Proteins-ThiI -> Cysteine-Desulfurase-L-cysteine + Sulfurylated-ThiI  (cytosol)
   Genes: G7325

386. _RXN0_308
   L-Cysteine + Cysteine-Desulfurase-L-cysteine <-> L-Alanine + L-Cysteine-Desulfurase-persulfide  (cytosol)
   Genes: HS01304 or BSU29590 or G-55020 or G7325

387. _ALANINE__TRNA_LIGASE_RXN
   TRNA(Ala) + L-Alanine + ATP <-> L-Alanyl-tRNA(Ala) + Diphosphate + AMP  (cytosol)
   Genes: EG10034

388. _ALANINE_AMINOTRANSFERASE_RXN
   L-Glutamate + Pyruvate <-> 2-Oxoglutarate + L-Alanine  (cytosol)
   Genes: G-9184 or AT1G70580 or AT1G23310 or G-15380 or HS09332 or HS09610 or G7242 or G7184 or G0-9281

389. _GLUTAMATESYN_RXN
   2-Oxoglutarate + L-Glutamine + NADPH + H+ -> 2 L-Glutamate + NADP+  (cytosol)
   Genes: EG10403 or EG10404 or G-9964 or G-9965 or G-9961 or G-9960 or G-9959

390. _DIHYDROFOLATESYNTH_RXN
   L-Glutamate + 4-{[(2-amino-4-oxo-3,4,7,8-tetrahydropteridin-6-yl)methyl]amino}benzoate + ATP <-> H+ + 7,8-Dihydrofolate + Phosphate + ADP  (cytosol)
   Genes: AT5G41480 or HS06237 or EG10327

391. _CTPSYN_RXN
   ATP + UTP + L-Glutamine + H2O <-> 2 H+ + ADP + Phosphate + CTP + L-Glutamate  (cytosol)
   Genes: EG10810 or BSU37150 or HS00585 or HS10382

392. _P_PANTOCYSLIG_RXN
   D-4'-Phosphopantothenate + L-Cysteine + CTP -> H+ + N-((R)-4-Phosphopantothenoyl)-L-cysteine + Diphosphate + CMP  (cytosol)
   Genes: EG10004

393. _P_PANTOCYSDECARB_RXN
   H+ + N-((R)-4-Phosphopantothenoyl)-L-cysteine -> (2R)-2-Hydroxy-N-(3-((2-mercaptoethyl)amino)-3-oxopropyl)-3,3-dimethyl-4-(phosphonooxy)butanamide + CO2  (cytosol)
   Genes: AT3G18030 or YKR072C or YOR054C or YKL088W or HS13735 or EG10004

394. _PANTEPADENYLYLTRAN_RXN
   H+ + (2R)-2-Hydroxy-N-(3-((2-mercaptoethyl)amino)-3-oxopropyl)-3,3-dimethyl-4-(phosphonooxy)butanamide + ATP -> Dephospho-CoA + Diphosphate  (cytosol)
   Genes: AT2G18250 or YGR277C or HS00931 or EG11190

395. _DEPHOSPHOCOAKIN_RXN
   Dephospho-CoA + ATP -> H+ + CoA + ADP  (cytosol)
   Genes: AT2G27490 or YDR196C or HS00931 or EG12312

396. _CDPDIGLYSYN_RXN
   CTP + a 1,2-diacyl-sn-glycerol 3-phosphate + H+ <-> CDP-diacylglycerol(2-) + Diphosphate  (cytosol)
   Genes: AT1G62430 or AT5G04490 or HS08895 or HS02232 or G-44706 or EG10139

397. _PHOSPHAGLYPSYN_RXN
   CDP-diacylglycerol(2-) + Glycerol 3-phosphate <-> CMP + Phosphatidylglycerophosphate (Ecoli) + H+  (cytosol)
   Genes: AT2G39290 or AT3G55030 or HS01560 or G-44705 or EG10706

398. _PGPPHOSPHA_RXN
   Phosphatidylglycerophosphate (Ecoli) + H2O <-> 1,2-diacyl-sn-glycero-3-phospho-(1'-sn-glycerol) + Phosphate  (cytosol)
   Genes: G-44708 or EG10705 or EG11371 or EG10704

399. _RXN0_7012
   1,2-diacyl-sn-glycero-3-phospho-(1'-sn-glycerol) + L-1-PHOSPHATIDYL-ETHANOLAMINE <-> Cardiolipin + Ethanolamine  (cytosol)
   Genes: G6551

400. _BM_Phospholipids
   8e-06 Phosphatidylserine + 0.000107006 L-1-PHOSPHATIDYL-ETHANOLAMINE + 3.5e-06 16:1 + 1.1e-05 Cardiolipin + 3.46667e-05 1,2-diacyl-sn-glycero-3-phospho-(1'-sn-glycerol) -> Phospholipids  (cytosol)

401. _CARDIOLIPSYN_RXN
   2 1,2-diacyl-sn-glycero-3-phospho-(1'-sn-glycerol) -> Cardiolipin + Glycerol  (cytosol)
   Genes: G6406 or EG11608

402. _PHOSPHASERSYN_RXN
   CDP-diacylglycerol(2-) + L-Serine <-> CMP + Phosphatidylserine + H+  (cytosol)
   Genes: G-9858 or G-11081 or EG10781

403. _PHOSPHASERDECARB_RXN
   Phosphatidylserine + H+ <-> L-1-PHOSPHATIDYL-ETHANOLAMINE + CO2  (cytosol)
   Genes: HS01985 or AT5G57190 or AT4G25970 or AT4G16700 or EG10775

404. _RXN_12239
   CTP + (6S)-5-acetamido-6-[(1R,2R)-1-acetamido-2-hydroxypropyl]-3,5-dideoxy-alpha-L-threo-hex-2-ulopyranosonate -> CMP-N,N-diacetyllegionaminate + Diphosphate  (cytosol)
   Genes: G-12623 or G-15418

405. _RXN_12195
   H2O + CTP -> H+ + Phosphate + CDP  (cytosol)
   Genes: HS06064 or G-15527

406. _CDPKIN_RXN
   CDP + ATP -> CTP + ADP  (cytosol)
   Genes: HS04463 or HS00300 or AT4G09320 or YKL067W or EG10650 or EG10032

407. _RXN0_723
   Formate + CTP + H+ -> DCTP + CO2 + H2O  (cytosol)
   Genes: EG11417

408. _BM_DNA
   9.84175e-06 DATP + 9.84175e-06 DTTP + 1.12544e-05 DCTP + 1.17544e-05 DGTP -> DNA  (cytosol)

409. _27739_RXN
   H+ + Glycerol 3-phosphate + CTP <-> CDPglycerol + Diphosphate  (cytosol)
   Genes: BSU35740 or G-44668 or G-44685

410. _BM_RNA
   4.13333e-05 ATP + 6.75257e-05 UTP + 6.78765e-05 CTP + 8.75243e-05 GTP -> RNA  (cytosol)

411. _RXN_11832
   ATP + CMP <-> ADP + CDP  (cytosol)
   Genes: G-180 or HS08663 or AT5G26667 or YKL024C or EG11265

412. _RXN_8953
   GDP-4-dehydro-6-deoxy-D-mannose + L-Glutamate <-> GDP-4-amino-4,6-dideoxy-alpha-D-mannose(1-) + 2-Oxoglutarate  (cytosol)
   Genes: G-10346

413. _GLUTAMATE_DEHYDROGENASE_NADP__RXN
   NADH + 2-Oxoglutarate + Ammonia + H+ -> NAD+ + H2O + L-Glutamate  (cytosol)
   Genes: G-205 or HS07548 or HS00018 or G-11934

414. _RXN_8954
   GDP-4-dehydro-6-deoxy-D-mannose + L-Glutamate -> 2-GDP-(2S,3S,6R)-3-hydroxy-5-amino-6-methyl-3,6-dihydro-2H-pyran + 2-Oxoglutarate + H2O + H+  (cytosol)
   Genes: G-10352

415. _PUTTRANSAM_RXN
   Putrescine + 2-Oxoglutarate -> 4-Aminobutanal + L-Glutamate  (cytosol)
   Genes: G7596

416. _AMINOBUTDEHYDROG_RXN
   4-Aminobutanal + NAD+ + H2O -> 4-Aminobutanoate + NADH + 2 H+  (cytosol)
   Genes: G-5 or AT3G48170 or HS06992 or EG10036 or G6755

417. _RXN0_3901
   Putrescine + L-Glutamate + ATP <-> H+ + N(5)-(4-aminobutyl)-L-glutamine + ADP + Phosphate  (cytosol)
   Genes: G6644

418. _RXN0_3921
   N(5)-(4-aminobutyl)-L-glutamine + H2O + O2 -> Gamma-glutamyl-gamma-butyraldehyde + Hydrogen peroxide + Ammonia  (cytosol)
   Genes: EG11822

419. _RXN0_3922
   Gamma-glutamyl-gamma-butyraldehyde + NAD+ + H2O -> Gamma-glutamyl-gamma aminobutyric acid + NADH + 2 H+  (cytosol)
   Genes: EG10036

420. _RXN0_3942
   Gamma-glutamyl-gamma aminobutyric acid + H2O -> L-Glutamate + 4-Aminobutanoate  (cytosol)
   Genes: G6645

421. _GLUTCYSLIG_RXN
   L-Glutamate + L-Cysteine + ATP <-> Gamma-L-Glutamyl-L-cysteine + ADP + Phosphate + H+  (cytosol)
   Genes: G-7664 or G-7663 or HS00434 or HS00071 or AT4G23100 or G-14594 or G-15982 or G-63034 or EG10418

422. _GLUTATHIONE_SYN_RXN
   Glycine + Gamma-L-Glutamyl-L-cysteine + ATP <-> Reduced glutathione + ADP + Phosphate + H+  (cytosol)
   Genes: HS02174 or G-7662 or AT5G27380 or G-63035 or EG10419

423. _RXN_2961
   Formaldehyde + Reduced glutathione <-> Hydroxymethylglutathione  (cytosol)
   Genes: G-3142

424. _RXN_2962
   Hydroxymethylglutathione + NAD+ -> S-Formylglutathione + NADH + H+  (cytosol)
   Genes: G-3141 or G-3121 or YDL168W or HS10601 or EG50010

425. _S_FORMYLGLUTATHIONE_HYDROLASE_RXN
   S-Formylglutathione + H2O -> H+ + Formate + Reduced glutathione  (cytosol)
   Genes: G-3143 or EG12026 or G6208

426. _FHLMULTI_RXN
   H+ + Formate -> CO2 + H2  (cytosol)
   Genes: EG10285 or EG10478 or EG10475 or EG10480 or EG10479 or EG10476 or EG10477 Closed in the default model.

427. _GARTRANSFORMYL2_RXN
   N1-(5-Phospho-D-ribosyl)glycinamide + Formate + ATP -> H+ + N2-Formyl-N1-(5-phospho-D-ribosyl)glycinamide + ADP + Phosphate  (cytosol)
   Genes: G-11184 or EG11809

428. _RXN0_724
   Formate + UTP + H+ -> DUTP + CO2 + H2O  (cytosol)
   Genes: EG11417

429. _DUDPKIN_RXN
   DUDP + ATP <-> DUTP + ADP  (cytosol)
   Genes: HS04463 or HS00300 or AT4G09320 or YKL067W or EG10650

430. _RXN0_745
   Formate + ATP + H+ -> CO2 + DATP + H2O  (cytosol)
   Genes: EG11417

431. _DADPKIN_RXN
   DADP + ATP <-> DATP + ADP  (cytosol)
   Genes: HS04463 or HS00300 or AT4G09320 or YKL067W or EG10650

432. _RXN0_746
   Formate + GTP + H+ -> DGTP + CO2 + H2O  (cytosol)
   Genes: EG11417

433. _DGDPKIN_RXN
   DGDP + ATP <-> DGTP + ADP  (cytosol)
   Genes: HS04463 or HS00300 or AT4G09320 or YKL067W or EG10650 or EG10032

434. _RXN_10066
   5-Amino-1-(5-Phospho-D-ribosyl)imidazole-4-carboxamide + Formate + ATP -> 5-Formamido-1-(5-phospho-D-ribosyl)imidazole-4-carboxamide + ADP + Phosphate  (cytosol)
   Genes: G-11182

435. _1212_RXN
   Formate + NAD+ -> CO2 + NADH  (cytosol)
   Genes: G-3266 or G-3262 or G-3261 or G-14998 or G-55053 or G-55054 or AT5G14780

436. _GLYOXI_RXN
   Methylglyoxal + Reduced glutathione -> (R)-S-Lactoylglutathione  (cytosol)
   Genes: YML004C or G-9881 or G6891

437. _GLYOXII_RXN
   (R)-S-Lactoylglutathione + H2O -> H+ + Reduced glutathione + D-Lactate  (cytosol)
   Genes: YDR272W or EG12026 or G6475 or G6099

438. _RXN_11103
   ATP + L-Glutamate + 5,6,7,8-tetrahydromethanopterin -> H+ + Tetrahydrosarcinapterin + ADP + Phosphate  (cytosol)
   Genes: G-11705

439. _BM_Amino_Acids
   0.000475423 L-Alanine + 0.000225199 L-Arginine + 0.000236767 L-Asparagine + 0.000279267 1-deoxy-1-(N6-lysino)-D-fructose + 4.5895e-05 L-Cysteine + 0.000416293 L-Glutamate + 0.000178292 L-Glutamine + 9.11846e-05 L-Histidine + 0.000469657 Glycine + 0.00024788 L-Isoleucine + 0.000364381 L-Leucine + 0.000263043 L-Lysine + 0.000183731 L-Phenylalanine + 0.000206267 L-Proline + 0.000221448 L-Serine + 0.000253423 L-Threonine + 7.34606e-05 L-Tryptophan + 0.000130224 L-Tyrosine + 0.000350543 L-Valine -> Amino_Acids  (cytosol)

440. _RXN_15217
   H+ + 2-GDP-(2S,3S,6R)-3-hydroxy-5-amino-6-methyl-3,6-dihydro-2H-pyran <-> 2-GDP-(2S,3S,6R)-3-hydroxy-5-imino-6-methyloxane  (cytosol)

441. _RXN_15218
   2-GDP-(2S,3S,6R)-3-hydroxy-5-imino-6-methyloxane + H2O <-> ACAXSHCRYZSKNE-FFJBUIDMSA-L + Ammonia  (cytosol)

442. _RXN_8955
   ACAXSHCRYZSKNE-FFJBUIDMSA-L + NADH + H+ <-> GDP-beta-L-colitose + NAD+  (cytosol)
   Genes: G-10353

443. _THIAZOLSYN2_RXN
   Dehydroglycine + 1-deoxy-D-xylulose 5-phosphate + Thiocarboxyadenylated-ThiS-Proteins <-> (2R,5Z)-4-methyl-5-[2-(phosphonatooxy)ethylidene]-2,5-dihydro-1,3-thiazole-2-carboxylate + Thi-S + 2 H2O  (cytosol)
   Genes: BSU11690 or EG11589

444. _RXN_9789
   Thi-S + ATP + H+ <-> Adenylated-ThiS-Proteins + Diphosphate  (cytosol)
   Genes: BSU11700 or EG11587

445. _RXN0_882
   2-C-methyl-D-erythritol 2,4-cyclodiphosphate + H+ + 2 Reduced ferredoxin -> 1-hydroxy-2-methyl-2-(E)-butenyl 4-diphosphate + 2 Oxidized ferredoxin + H2O  (cytosol)
   Genes: AT5G60600

446. _FERREDOXIN__NITRITE_REDUCTASE_RXN
   Nitrite + 8 H+ + 6 Reduced ferredoxin -> Ammonia + 6 Oxidized ferredoxin + 2 H2O  (cytosol)
   Genes: SYNPCC7942_1240

447. _1772_RXN
   Nitrate + 2 H+ + 2 Reduced ferredoxin -> Nitrite + 2 Oxidized ferredoxin + H2O  (cytosol)
   Genes: G-10230 or G-10231

448. _TOLUENE_SIDE_CHAIN_MONOOXYGENASE_RXN
   O2 + 2 H+ + 2 Reduced ferredoxin + Toluene -> Benzyl alcohol + 2 Oxidized ferredoxin + H2O  (cytosol)
   Genes: G-2062 or G-1842

449. _BENZYL_ALC_DEHYDROGENASE_RXN
   Benzyl alcohol + NAD+ <-> H+ + Benzaldehyde + NADH  (cytosol)
   Genes: G-2063

450. _BENZALDEHYDE_DEHYDROGENASE_NAD__RXN
   Benzaldehyde + H2O + NAD+ -> Benzoate + NADH + 2 H+  (cytosol)
   Genes: G-2065 or G-1841 or G-11841 or AT1G04580

451. _BENZOATE_12_DIOXYGENASE_RXN
   Benzoate + NADH + H+ + O2 -> Cis-1,2-Dihydroxycyclohexa-3,5-diene-1-carboxylate + NAD+  (cytosol)
   Genes: G-2083 or G-2081 or G-2082 or G-10986 or G-10984 or G-10985

452. _13125_RXN
   Cis-1,2-Dihydroxycyclohexa-3,5-diene-1-carboxylate + NAD+ -> Catechol + CO2 + NADH  (cytosol)
   Genes: G-2084 or G-10983

453. _CATECHOL_23_DIOXYGENASE_RXN
   Catechol + O2 -> 2-Hydroxymuconate semialdehyde + H+  (cytosol)
   Genes: G-2481

454. _RXN_8527
   2-Hydroxymuconate semialdehyde + H2O + NAD+ -> 2-Hydroxymuconate + NADH + 2 H+  (cytosol)
   Genes: G-2482 or G-11543

455. _RXN_8529
   2-Hydroxymuconate <-> (3E)-2-oxohex-3-enedioic acid  (cytosol)
   Genes: G-9772 or G-11544 or G-11245

456. _41177_RXN
   (3E)-2-oxohex-3-enedioic acid + H+ -> (2Z)-2-hydroxypenta-2,4-dienoic acid + CO2  (cytosol)
   Genes: G-9773 or G-10165 or G-11252 or G-11545 or G-11246

457. _2_OXOPENT_4_ENOATE_HYDRATASE_RXN
   (2Z)-2-hydroxypenta-2,4-dienoic acid + H2O -> (4S)-4-hydroxy-2-ketopentanoate  (cytosol)
   Genes: G-2483 or G-519 or G-8867 or G-11247 or G-15004 or M013

458. _3719_RXN
   2-Hydroxymuconate semialdehyde + H2O -> (2Z)-2-hydroxypenta-2,4-dienoic acid + Formate + H+  (cytosol)
   Genes: G-9776

459. _FLAVONADPREDUCT_RXN
   NADP+ + Flavodoxin (reduced) - obsolete <-> Flavodoxin (oxidized) - obsolete + NADPH + H+  (cytosol)
   Genes: SYNPCC7942_0978 or EG10628

460. _PDXJ_RXN
   1-Amino-3-(phosphohydroxy)propan-2-one + 1-deoxy-D-xylulose 5-phosphate -> H+ + Pyridoxine 5'-phosphate + Phosphate + 2 H2O  (cytosol)
   Genes: EG10693

461. _PNPOXI_RXN
   O2 + Pyridoxine 5'-phosphate -> Hydrogen peroxide + Pyridoxal 5'-phosphate  (cytosol)
   Genes: G-15540 or YBR035C or HS03105 or EG11487

462. _2131_RXN
   Pyruvate + (S)-Methylmalonyl-CoA -> Oxaloacetate + Propanoyl-CoA  (cytosol)
   Genes: G-14763 or G-14762 or G-14761

463. _OXALODECARB_RXN
   Oxaloacetate + H+ -> Pyruvate + CO2  (cytosol)
   Genes: G-2549 or G-2548 or EG10256

464. _L_LACTATE_DEHYDROGENASE_RXN
   Pyruvate + NADH + H+ <-> L-Lactate + NAD+  (cytosol)
   Genes: G-214 or G-152 or G-6661 or G-9036 or G-9948 or G-9976

465. _PYRUVATE_CARBOXYLASE_RXN
   Pyruvate + Bicarbonate + ATP -> H+ + Oxaloacetate + ADP + Phosphate  (cytosol)
   Genes: G-7701 or G-11109 or G-11110 or G-10390 or G-11108 or G-11107 or HS10697

466. _RXN_7743
   Acetyl-CoA + Pyruvate + H2O -> H+ + (2R)-2-Hydroxy-2-methylbutanedioate + CoA  (cytosol)
   Genes: G-9230 or G-9235

467. _R_2_METHYLMALATE_DEHYDRATASE_RXN
   (2R)-2-Hydroxy-2-methylbutanedioate <-> Citraconate + H2O  (cytosol)
   Genes: G-9233 or G-9232 or G-10404 or G-10403

468. _RXN_7744
   Citraconate + H2O <-> D-erythro-3-Methylmalate  (cytosol)
   Genes: G-9233 or G-9232 or G-10404 or G-10403

469. _RXN_7745
   D-erythro-3-Methylmalate + NAD+ -> 2-Oxobutanoate + CO2 + NADH  (cytosol)
   Genes: G-9234 or G-10405

470. _ACETOLACTSYN_RXN
   H+ + 2 Pyruvate -> (S)-2-Acetolactate + CO2  (cytosol)
   Genes: G-6663 or G-9238 or G-9236 or G-11666 or G-34518 or G-34519 or EG10501 or G8221 or EG10502 or EG10494 or EG10499 or EG10500

471. _ACETOLACTREDUCTOISOM_RXN
   (S)-2-Acetolactate + NADPH + H+ -> (R)-2,3-Dihydroxy-3-methylbutanoate + NADP+  (cytosol)
   Genes: G-34522 or EG10495

472. _DIHYDROXYISOVALDEHYDRAT_RXN
   (R)-2,3-Dihydroxy-3-methylbutanoate -> 3-Methyl-2-oxobutanoate + H2O  (cytosol)
   Genes: G-9240 or G-34523 or EG10496

473. _3_CH3_2_OXOBUTANOATE_OH_CH3_XFER_RXN
   3-Methyl-2-oxobutanoate + 5,10-Methylenetetrahydrofolate + H2O <-> 2-Dehydropantoate + 5,6,7,8-Tetrahydrofolate  (cytosol)
   Genes: AT2G46110 or AT3G61530 or YBR176W or EG11675

474. _2_DEHYDROPANTOATE_REDUCT_RXN
   H+ + 2-Dehydropantoate + NADPH <-> (R)-Pantoate + NADP+  (cytosol)
   Genes: G-16015 or EG10495 or G6239

475. _PANTOATE_BETA_ALANINE_LIG_RXN
   Beta-Alanine + (R)-Pantoate + ATP -> H+ + (R)-Pantothenate + Diphosphate + AMP  (cytosol)
   Genes: G-7143 or AT5G48840 or YIL145C or EG11746

476. _PANTOTHENATE_KIN_RXN
   (R)-Pantothenate + ATP <-> H+ + D-4'-Phosphopantothenate + ADP  (cytosol)
   Genes: AT1G60440 or AT4G32180 or YDR531W or HS07852 or HS04372 or HS13177 or HS08249 or HP0862 or EG10922

477. _RXN_2881
   Formaldehyde + 5,6,7,8-Tetrahydrofolate -> 5,10-Methylenetetrahydrofolate + H2O  (cytosol)

478. _RXN_7643
   3-Methyl-2-oxobutanoate + H+ -> 2 methylpropanal + CO2  (cytosol)
   Genes: G-10082 or YGR087C or YLR134W or YLR044C

479. _RXN_7657
   H+ + 2 methylpropanal + NADH <-> Isobutyl alcohol + NAD+  (cytosol)
   Genes: YDL168W or YOL086C or YMR303C or YMR083W or YGL256W or YBR145W

480. _2_ISOPROPYLMALATESYN_RXN
   3-Methyl-2-oxobutanoate + Acetyl-CoA + H2O <-> H+ + 3-Carboxy-3-hydroxy-4-methylpentanoate + CoA  (cytosol)
   Genes: EG11226

481. _3_ISOPROPYLMALISOM_RXN
   3-Carboxy-3-hydroxy-4-methylpentanoate <-> 2-Isopropylmaleate + H2O  (cytosol)
   Genes: G-9233 or G-9232 or G-10404 or G-10403 or G-14983

482. _RXN_8991
   2-Isopropylmaleate + H2O <-> 3-Carboxy-2-hydroxy-4-methylpentanoate  (cytosol)
   Genes: G-9233 or G-9232 or G-10404 or G-10403

483. _3_ISOPROPYLMALDEHYDROG_RXN
   3-Carboxy-2-hydroxy-4-methylpentanoate + NAD+ <-> 3-Carboxy-4-methyl-2-oxopentanoate + NADH + H+  (cytosol)
   Genes: YCL018W or AT5G14200 or G-9234 or G-10405 or G-16018 or G6986 or EG11577

484. _RXN_7800
   H+ + 3-Carboxy-4-methyl-2-oxopentanoate -> 4-Methyl-2-oxopentanoate + CO2  (cytosol)
   Genes: YCL018W or AT5G14200 or G-9234 or G-10405 or G-16018 or G6986 or EG11577

485. _ACETOLACTATE_DECARBOXYLASE_RXN
   H+ + (S)-2-Acetolactate -> R Acetoin + CO2  (cytosol)
   Genes: G-6681 or G-6682 or G-15409

486. _VALINE_PYRUVATE_AMINOTRANSFER_RXN
   Pyruvate + L-Valine -> L-Alanine + 3-Methyl-2-oxobutanoate  (cytosol)
   Genes: EG10107

487. _RXN_12735
   (4S)-4-hydroxy-2-ketohexanoate <-> Pyruvate + Propanal  (cytosol)
   Genes: G-14734 or G-14748 or G185E-7811

488. _RXN_13198
   Propanal + NADH + H+ -> 1-Propanol + NAD+  (cytosol)
   Genes: STM2052 or G3O-32155

489. _RXN_12736
   Propanal + CoA + NAD+ -> Propanoyl-CoA + NADH + H+  (cytosol)
   Genes: G-14733 or G-14749 or G185E-7812 or STM2051

490. _RXN0_268
   Propanoyl-CoA + Succinate <-> CH3-CH2-COO(-) + Succinyl-CoA  (cytosol)
   Genes: G-17807 or G7517

491. _PROPIONATE__COA_LIGASE_RXN
   CoA + CH3-CH2-COO(-) + ATP -> Propanoyl-CoA + Diphosphate + AMP  (cytosol)
   Genes: G-478 or G-10393 or G6200 or EG11448 Closed in the default model.

492. _RXN_8961
   L-erythro-3-methylmalyl-CoA <-> Glyoxylate + Propanoyl-CoA  (cytosol)
   Genes: G-10359 or G-10372 or G-12545 or G-54992

493. _SERINE_GLYOXYLATE_AMINOTRANSFERASE_RXN
   Glyoxylate + L-Serine <-> Glycine + Hydroxypyruvate  (cytosol)
   Genes: G-3301 or G-3286 or AGT1

494. _5_AMINOLEVULINIC_ACID_SYNTHASE_RXN
   H+ + Glycine + Succinyl-CoA -> CO2 + CoA + 5-Amino-4-oxopentanoate  (cytosol)
   Genes: G-9025 or G-10074 or HS08311 or HS00424 or G-34494

495. _GLYRIBONUCSYN_RXN
   5-Phospho-beta-D-ribosylamine + ATP + Glycine <-> H+ + ADP + Phosphate + N1-(5-Phospho-D-ribosyl)glycinamide  (cytosol)
   Genes: YGL234W or HS08358 or EG10792

496. _GLYCINE__TRNA_LIGASE_RXN
   TRNA(Gly) + Glycine + ATP <-> Glycyl-tRNA(Gly) + Diphosphate + AMP  (cytosol)
   Genes: EG10409 or EG10410

497. _HYDROXYPYRUVATE_REDUCTASE_RXN
   Hydroxypyruvate + NADH + H+ <-> (R)-Glycerate + NAD+  (cytosol)
   Genes: G-2881 or G-3341 or HS06275 or AT1G12550 or AT1G79870

498. _GKI_RXN
   (R)-Glycerate + ATP -> H+ + D-Glycerate 2-phosphate + ADP  (cytosol)
   Genes: G-80400 or G-3281 or G-11773 or G6283 or EG11175

499. _GLYCERATE_DEHYDROGENASE_RXN
   H+ + Hydroxypyruvate + NADH <-> (R)-Glycerate + NAD+  (cytosol)
   Genes: AT1G68010

500. _GLY3KIN_RXN
   (R)-Glycerate + ATP -> H+ + 3-Phospho-D-glycerate + ADP  (cytosol)
   Genes: AT1G80380 Closed in the default model.

501. _BM_Intracellular_Metabolites
   1e-06 D-Ribose 5-phosphate + 1e-06 1,6-di-O-phosphono-beta-D-fructofuranose + 3e-06 Beta-D-Fructose 6-phosphate + 3e-06 Glyceraldehyde 3-phosphate + 1.5e-07 6-Phospho-D-gluconate + 3e-09 2-Dehydro-3-deoxy-D-gluconate 6-phosphate + 6e-06 3-Phospho-D-glycerate + 5e-06 Phosphoenolpyruvate + 1.5e-05 Pyruvate + 1e-07 Acetyl-CoA + 2e-06 Succinate + 4e-06 L-Malate + 1e-06 Fumarate + 1e-06 Citrate + 1e-06 (R)-Glycerate + 2.9e-05 Diphosphate -> Intracellular_Metabolites  (cytosol)

502. _MALYL_COA_LYASE_RXN
   (3S)-3-Carboxy-3-hydroxypropanoyl-CoA <-> Glyoxylate + Acetyl-CoA  (cytosol)
   Genes: G-2882 or G-10359 or G-10372 or G-12545 or G-54992 or G-12554

503. _RXN_3641
   3-Oxoadipyl-CoA + CoA <-> Succinyl-CoA + Acetyl-CoA  (cytosol)
   Genes: G-2292 or G-9823 or G-12263 or G6718

504. _RXN_2802
   2 Acetyl-CoA + CO2 + ETF-Oxidized + 2 NADPH + 2 H+ -> CoA + ETF-Reduced + Glyoxylate + 2 NADP+ + Propanoyl-CoA  (cytosol) Closed in the default model.

505. _PTAALT_RXN
   Propanoyl-CoA + Phosphate <-> Propanoyl phosphate + CoA  (cytosol)
   Genes: STM2047 or EG20173

506. _PROPKIN_RXN
   ADP + Propanoyl phosphate -> ATP + CH3-CH2-COO(-)  (cytosol)
   Genes: STM2057 or EG10027 or EG11172

507. _PROPIONYL_COA_CARBOXY_RXN
   ATP + Propanoyl-CoA + Bicarbonate -> H+ + (S)-Methylmalonyl-CoA + Phosphate + ADP  (cytosol)
   Genes: G-6602 or G-6601 or G-10361 or G-10360 or G-10369 or G-10368 or G-10367 or G-10474 or G-10475 or G-10476 or G-12553 or G-15070 or G-15071 or HS03736 or HS10893

508. _METHYLMALONYL_COA_EPIM_RXN
   (R)-Methylmalonyl-CoA <-> (S)-Methylmalonyl-CoA  (cytosol)
   Genes: G-9956 or G-10485 or G-15072 or HS13124 or G-43891

509. _RXN_8889
   Acetyl-CoA + Gamma-hydroxybutyrate -> Acetate + 4-Hydroxybutanoyl-CoA  (cytosol)
   Genes: G-10254 or G-10270

510. _RXN_8890
   4-Hydroxybutanoyl-CoA -> Crotonoyl-CoA + H2O  (cytosol)
   Genes: G-54996 or G-10490 or G-10271

511. _RXN_8957
   Crotonoyl-CoA + CO2 + NADPH -> (2S)-2-ethylmalonyl-CoA + NADP+  (cytosol)
   Genes: G-10363 or G-54993

512. _RXN_16391
   (2S)-2-ethylmalonyl-CoA -> (2R)-ethylmalonyl-CoA  (cytosol)
   Genes: G-43891

513. _RXN_8958
   (2R)-ethylmalonyl-CoA -> (2S)-methylsuccinyl-CoA  (cytosol)
   Genes: G-43890

514. _RXN_8959
   (2S)-methylsuccinyl-CoA + ETF-Oxidized + H+ -> 2-methylfumaroyl-CoA + ETF-Reduced  (cytosol)
   Genes: G-43889

515. _RXN_8960
   2-methylfumaroyl-CoA + H2O <-> L-erythro-3-methylmalyl-CoA  (cytosol)
   Genes: G-10358 or G-12550 or G-15079

516. _ACETYL_COA_ACETYLTRANSFER_RXN
   2 Acetyl-CoA <-> Acetoacetyl-CoA + CoA  (cytosol)
   Genes: EG11672 or G-44561 or G-17752 or AT5G48230 or AT5G47720 or G-14620 or G-15031 or G-10356 or G-10255 or HS01167 or HS04399 or G-9968 or YPL028W or G-96 or G-80394 or G-80637

517. _RXN_12235
   CPD-13163 + Acetyl-CoA <-> H+ + GDP-2,4-diacetamido-2,4,6-trideoxy-alpha-D-glucopyranose(2-) + CoA  (cytosol)
   Genes: G-12620

518. _RXN_12236
   GDP-2,4-diacetamido-2,4,6-trideoxy-alpha-D-glucopyranose(2-) + H2O -> 2,4-diacetamido-2,4,6-trideoxy-alpha-D-mannopyranose + GDP + H+  (cytosol)
   Genes: G-12621

519. _RXN_12238
   2,4-diacetamido-2,4,6-trideoxy-alpha-D-mannopyranose + Phosphoenolpyruvate + H2O -> (6S)-5-acetamido-6-[(1R,2R)-1-acetamido-2-hydroxypropyl]-3,5-dideoxy-alpha-L-threo-hex-2-ulopyranosonate + Phosphate  (cytosol)
   Genes: G-12622 or G-15417

520. _RXN_8807
   Succinate + Acetyl-CoA -> Succinyl-CoA + Acetate  (cytosol)
   Genes: G-10131 or G-10253 or G-15976 or G-17807

521. _METHYLMALONYL_COA_MUT_RXN
   Succinyl-CoA <-> (R)-Methylmalonyl-CoA  (cytosol)
   Genes: G-9958 or G-9957 or G-10362 or G-10487 or G-10486 or G-15077 or G-15078 or HS07322 or EG11444

522. _SUCCCOASYN_RXN
   Succinate + CoA + ATP <-> Succinyl-CoA + ADP + Phosphate  (cytosol)
   Genes: G-10133 or G-10132 or G-10138 or G-10137 or HS08877 or HS06116 or G185E-5106 or G185E-5107 or G-18025 or G-18026 or EG10981 or EG10982

523. _3_OXOADIPATE_COA_TRANSFERASE_RXN
   Succinyl-CoA + 3-Oxoadipate -> Succinate + 3-Oxoadipyl-CoA  (cytosol)
   Genes: G-2291 or G-2290

524. _RXN0_2044
   (3S)-3-Hydroxyadipyl-CoA + NAD+ <-> H+ + 3-Oxoadipyl-CoA + NADH  (cytosol)
   Genes: G6716

525. _TDPFUCACTRANS_RXN
   UIVJXHWSIFBBCY-FQLHZTMTSA-M + Acetyl-CoA <-> H+ + YHXQWYBLXUELDA-HYPDDMKDSA-L + CoA  (cytosol)
   Genes: EG11455

526. _RXN0_6512
   3-oxo-5,6-dehydrosuberyl-CoA + CoA <-> (E)-3,4-dehydroadipoyl-CoA + Acetyl-CoA  (cytosol)
   Genes: G-12263 or HS00752 or YIL160C or G6718

527. _231180_RXN
   Acetyl-CoA + Malonyl-[acyl-carrier protein] + H+ <-> an acetoacetyl-[acp] + CoA + CO2  (cytosol)
   Genes: G-8322 or G185E-6762 or G-15300 or EG10277

528. _HOMOSERINE_O_ACETYLTRANSFERASE_RXN
   L-Homoserine + Acetyl-CoA <-> O Acetyl L homoserine + CoA  (cytosol)
   Genes: YNL277W or G-7084 or G-7144 or G-15490

529. _ACETYLHOMOSER_CYS_RXN
   O Acetyl L homoserine + Hydrogen sulfide -> H+ + L-Homocysteine + Acetate  (cytosol)
   Genes: YLR303W or G-7085 or G18NG-10215

530. _RXN_13589
   (2S,3S,4R,5R,6R)-5-(acetylamino)-4-ammonio-6-({[({[(2R,3S,4R,5R)-5-(2,4-dioxo-3,4-dihydropyrimidin-1(2H)-yl)-3,4-dihydroxytetrahydrofuran-2-yl]methoxy}phosphinato)oxy]phosphinato}oxy)-3-hydroxytetrahydro-2H-pyran-2-carboxylate + Acetyl-CoA <-> GZLIMKLKXDFTJR-LTMKHLKMSA-N + CoA + H+  (cytosol)
   Genes: G-15295

531. _51323_RXN
   GZLIMKLKXDFTJR-LTMKHLKMSA-N <-> GZLIMKLKXDFTJR-ZVWGYSLJSA-N  (cytosol)
   Genes: G-15296

532. _SERINE_O_ACETTRAN_RXN
   L-Serine + Acetyl-CoA <-> O-Acetyl-L-serine + CoA  (cytosol)
   Genes: AT3G13110 or AT1G55920 or AT5G56760 or G-16007 or EG10187

533. _ACSERLY_RXN
   O-Acetyl-L-serine + Hydrogen sulfide -> L-Cysteine + Acetate + H+  (cytosol)
   Genes: AT4G14880 or AT2G43750 or AT3G59760 or G-16008 or G-58359 or EG10193 or EG10192

534. _CYSTEINE__TRNA_LIGASE_RXN
   TRNA(Cys) + L-Cysteine + ATP <-> L-Cysteinyl-tRNA(Cys) + Diphosphate + AMP  (cytosol)
   Genes: EG10196

535. _RXN_12588
   Unsulfurated-Sulfur-Acceptors + L-Cysteine -> L-Alanine + S-sulfanyl-[sulfur acceptor]  (cytosol)
   Genes: G6906 or G3O-29283 or BSU29590 or HS01304 or G7325

536. _RXN_2425
   (E)-3,4-dehydroadipoyl-CoA + H2O <-> (3S)-3-Hydroxyadipyl-CoA  (cytosol)
   Genes: G-12264

537. _RXN_2424
   3'-phosphoadenosine 5'-{3-[(3R)-4-({3-[(2-{[(3Z)-5-carboxypent-3-enoyl]sulfanyl}ethyl)amino]-3-oxopropyl}amino)-3-hydroxy-2,2-dimethyl-4-oxobutyl] dihydrogen diphosphate} <-> (E)-3,4-dehydroadipoyl-CoA  (cytosol)

538. _H2PTEROATESYNTH_RXN
   6-hydroxymethyl-dihydropterin pyrophosphate + 4-Aminobenzoate -> 4-{[(2-amino-4-oxo-3,4,7,8-tetrahydropteridin-6-yl)methyl]amino}benzoate + Diphosphate  (cytosol)
   Genes: G-6819 or G-34502 or EG50011

539. _44125_RXN
   L-Cysteate + H2O -> Sulfite + Pyruvate + Ammonia + H+  (cytosol)
   Genes: G-12196 or G-12230

540. _SULFITE_REDUCT_RXN
   3 NADPH + 5 H+ + Sulfite <-> Hydrogen sulfide + 3 NADP+ + 3 H2O  (cytosol)
   Genes: YJR137C or YFR030W or EG10190 or EG10191

541. _R231_RXN
   H+ + 3spyr -> 2-sulfoacetaldehyde + CO2  (cytosol)
   Genes: G-1626 or G-1625 or G-12226 or G-12227 or G-12233

542. _RXN_15555
   7,8-dihydromethanopterin + A(H2) <-> 5,6,7,8-tetrahydromethanopterin + A  (cytosol)
   Genes: G-27163

543. _RXN_10010
   CPD-16955 + A(H2) <-> CPD-10767 + A  (cytosol)

544. _RXN_10011
   CPD-10767 + H2O -> CPD-10768 + Phosphate  (cytosol)

545. _RXN_10012
   CPD-10768 + 5-Phospho-alpha-D-ribose 1-diphosphate <-> CPD-10770 + Diphosphate  (cytosol)

546. _RXN_10013
   CPD-10770 + ATP <-> CPD-10771 + AMP  (cytosol)

547. _RXN_10014
   CPD-10771 + (S)-2-Hydroxyglutarate <-> 7,8-dihydromethanopterin + Diphosphate  (cytosol)

548. _RXN_2882
   Formaldehyde + 5,6,7,8-tetrahydromethanopterin -> 1-{4-[(6S,6aR,7R)-3-amino-6,7-dimethyl-1-oxo-1,2,5,6,6a,7-hexahydroimidazo[1,5-f]pteridin-8(9H)-yl]phenyl}-1-deoxy-5-O-(5-O-{[(1S)-1,3-dicarboxypropoxy](hydroxy)phosphoryl}-alpha-D-ribofuranosyl)-D-ribitol + H2O  (cytosol)
   Genes: G-3041

549. _RXN_2883
   1-{4-[(6S,6aR,7R)-3-amino-6,7-dimethyl-1-oxo-1,2,5,6,6a,7-hexahydroimidazo[1,5-f]pteridin-8(9H)-yl]phenyl}-1-deoxy-5-O-(5-O-{[(1S)-1,3-dicarboxypropoxy](hydroxy)phosphoryl}-alpha-D-ribofuranosyl)-D-ribitol + NAD+ <-> 1-{4-[(6S,6aR,7R)-3-amino-6,7-dimethyl-1-oxo-1,2,5,6,6a,7-hexahydro-8H-imidazo[1,5-f]pteridin-10-ium-8-yl]phenyl}-1-deoxy-5-O-(5-O-{[(1S)-1,3-dicarboxypropoxy](hydroxy)phosphoryl}-alpha-D-ribofuranosyl)-D-ribitol + NADH  (cytosol)
   Genes: G-3001 or G-3082 or G-3105